One subsystem of blankName (saracardoso/Metabolic_Models), a genome-scale metabolic model of Homo sapiens: 131 reactions and 7 genes.

reaction | equation | compartment | EC | gene rule | PMID
MAR02780 | CoA + O-acetylcarnitine <-> acetyl-CoA + L-carnitine | endoplasmic reticulum | 2.3.1.7 | CRAT | 14598172, 2351134, 6361812, 8132483
MAR02778 | L-carnitine [cytosol] + O-acetylcarnitine [endoplasmic reticulum] <-> L-carnitine [endoplasmic reticulum] + O-acetylcarnitine [cytosol] | several | - | SLC22A5 | 14598172, 18406340, 6361812, 8132483, 1735445, 1988962, 2351134, 2355017, 7892212
MAR02783 | L-carnitine [cytosol] + malonyl-carnitin [endoplasmic reticulum] <-> L-carnitine [endoplasmic reticulum] + malonyl-carnitin [cytosol] | several | - | SLC25A20 or SLC25A29 | 14598172, 18406340, 6361812, 8132483, 1735445, 1988962, 2351134, 2355017, 7892212
MAR02785 | CoA + malonyl-carnitin <-> L-carnitine + malonyl-CoA | endoplasmic reticulum | 2.3.1.7 | CRAT | 1735445, 1988962, 2355017, 6361812, 7892212
MAR02787 | dodecanoylcarnitine [endoplasmic reticulum] + L-carnitine [cytosol] <-> dodecanoylcarnitine [cytosol] + L-carnitine [endoplasmic reticulum] | several | - | SLC22A5 | -
MAR02788 | CoA + dodecanoylcarnitine <-> lauroyl-CoA + L-carnitine | endoplasmic reticulum | 2.3.1.7 | CRAT | -
MAR02789 | L-carnitine [cytosol] + tridecanoylcarnitine [endoplasmic reticulum] <-> L-carnitine [endoplasmic reticulum] + tridecanoylcarnitine [cytosol] | several | - | SLC22A5 | -
MAR02790 | CoA + tridecanoylcarnitine <-> L-carnitine + tridecanoyl-CoA | endoplasmic reticulum | 2.3.1.7 | CRAT | -
MAR02791 | L-carnitine [cytosol] + tetradecanoylcarnitine [endoplasmic reticulum] <-> L-carnitine [endoplasmic reticulum] + tetradecanoylcarnitine [cytosol] | several | - | SLC22A5 | -
MAR02792 | CoA + tetradecanoylcarnitine <-> L-carnitine + myristoyl-CoA | endoplasmic reticulum | 2.3.1.7 | CRAT | -
MAR02793 | L-carnitine [cytosol] + tetradecenoylcarnitine(5) [endoplasmic reticulum] <-> L-carnitine [endoplasmic reticulum] + tetradecenoylcarnitine(5) [cytosol] | several | - | SLC22A5 | -
MAR02794 | (9E)-tetradecenoyl-CoA + L-carnitine <-> CoA + tetradecenoylcarnitine(5) | endoplasmic reticulum | 2.3.1.7 | CRAT | -
MAR02795 | L-carnitine [cytosol] + tetradecenoylcarnitine(7) [endoplasmic reticulum] <-> L-carnitine [endoplasmic reticulum] + tetradecenoylcarnitine(7) [cytosol] | several | - | SLC22A5 | -
MAR02796 | (7Z)-tetradecenoyl-CoA + L-carnitine <-> CoA + tetradecenoylcarnitine(7) | endoplasmic reticulum | 2.3.1.7 | CRAT | -
MAR02797 | L-carnitine [cytosol] + tetradecenoylcarnitine(9) [endoplasmic reticulum] <-> L-carnitine [endoplasmic reticulum] + tetradecenoylcarnitine(9) [cytosol] | several | - | SLC22A5 | -
MAR02798 | 5-tetradecenoyl-CoA + L-carnitine <-> CoA + tetradecenoylcarnitine(9) | endoplasmic reticulum | 2.3.1.7 | CRAT | -
MAR02799 | L-carnitine [cytosol] + pentadecanoylcarnitine [endoplasmic reticulum] <-> L-carnitine [endoplasmic reticulum] + pentadecanoylcarnitine [cytosol] | several | - | SLC22A5 | -
MAR02800 | CoA + pentadecanoylcarnitine <-> L-carnitine + pentadecanoyl-CoA | endoplasmic reticulum | 2.3.1.7 | CRAT | -
MAR02801 | L-carnitine [cytosol] + L-palmitoylcarnitine [endoplasmic reticulum] <-> L-carnitine [endoplasmic reticulum] + L-palmitoylcarnitine [cytosol] | several | - | SLC22A5 | 14598172, 18406340, 6361812, 8132483, 1735445, 1988962, 2351134, 2355017, 7892212, 9399886
MAR02803 | CoA + L-palmitoylcarnitine <-> L-carnitine + palmitoyl-CoA | endoplasmic reticulum | 2.3.1.7 | CRAT | 1735445, 1988962, 2355017, 6361812, 7892212, 7711730
MAR02805 | hexadecenoylcarnitine(9) [endoplasmic reticulum] + L-carnitine [cytosol] <-> hexadecenoylcarnitine(9) [cytosol] + L-carnitine [endoplasmic reticulum] | several | - | SLC22A5 | -
MAR02806 | 7-hexadecenoyl-CoA + L-carnitine <-> CoA + hexadecenoylcarnitine(9) | endoplasmic reticulum | 2.3.1.7 | CRAT | -
MAR02807 | L-carnitine [cytosol] + palmitoleoyl-carnitine [endoplasmic reticulum] <-> L-carnitine [endoplasmic reticulum] + palmitoleoyl-carnitine [cytosol] | several | - | SLC22A5 | 14598172, 18406340, 6361812, 8132483, 1735445, 1988962, 2351134, 2355017, 7892212
MAR02809 | CoA + palmitoleoyl-carnitine <-> L-carnitine + palmitoleoyl-CoA | endoplasmic reticulum | 2.3.1.7 | CRAT | 1735445, 1988962, 2355017, 6361812, 7892212
MAR02811 | heptadecanoylcarnitine [endoplasmic reticulum] + L-carnitine [cytosol] <-> heptadecanoylcarnitine [cytosol] + L-carnitine [endoplasmic reticulum] | several | - | SLC22A5 | -
MAR02812 | CoA + heptadecanoylcarnitine <-> heptadecanoyl-CoA + L-carnitine | endoplasmic reticulum | 2.3.1.7 | CRAT | -
MAR02813 | heptadecenoylcarnitine(7) [endoplasmic reticulum] + L-carnitine [cytosol] <-> heptadecenoylcarnitine(7) [cytosol] + L-carnitine [endoplasmic reticulum] | several | - | SLC22A5 | -
MAR02814 | (10Z)-heptadecenoyl-CoA + L-carnitine <-> CoA + heptadecenoylcarnitine(7) | endoplasmic reticulum | 2.3.1.7 | CRAT | -
MAR02815 | heptadecenoylcarnitine(8) [endoplasmic reticulum] + L-carnitine [cytosol] <-> heptadecenoylcarnitine(8) [cytosol] + L-carnitine [endoplasmic reticulum] | several | - | SLC22A5 | -
MAR02816 | 9-heptadecenoyl-CoA + L-carnitine <-> CoA + heptadecenoylcarnitine(8) | endoplasmic reticulum | 2.3.1.7 | CRAT | -
MAR02817 | L-carnitine [cytosol] + stearoylcarnitine [endoplasmic reticulum] <-> L-carnitine [endoplasmic reticulum] + stearoylcarnitine [cytosol] | several | - | SLC22A5 | -
MAR02819 | CoA + stearoylcarnitine <-> L-carnitine + stearoyl-CoA | endoplasmic reticulum | 2.3.1.7 | CRAT | -
MAR02821 | L-carnitine [cytosol] + octadecenoylcarnitine(5) [endoplasmic reticulum] <-> L-carnitine [endoplasmic reticulum] + octadecenoylcarnitine(5) [cytosol] | several | - | SLC22A5 | -
MAR02822 | (13Z)-octadecenoyl-CoA + L-carnitine <-> CoA + octadecenoylcarnitine(5) | endoplasmic reticulum | 2.3.1.7 | CRAT | -
MAR02823 | L-carnitine [cytosol] + octadecenoylcarnitine(7) [endoplasmic reticulum] <-> L-carnitine [endoplasmic reticulum] + octadecenoylcarnitine(7) [cytosol] | several | - | SLC22A5 | -
MAR02824 | CoA + octadecenoylcarnitine(7) <-> cis-vaccenoyl-CoA + L-carnitine | endoplasmic reticulum | 2.3.1.7 | CRAT | -
MAR02825 | L-carnitine [endoplasmic reticulum] + L-oleoylcarnitine [cytosol] -> L-carnitine [cytosol] + L-oleoylcarnitine [endoplasmic reticulum] | several | - | SLC22A5 | 14598172, 18406340, 6361812, 8132483, 1735445, 1988962, 2351134, 2355017, 7892212
MAR02831 | L-carnitine [cytosol] + octadecenoylcarnitine(11) [endoplasmic reticulum] <-> L-carnitine [endoplasmic reticulum] + octadecenoylcarnitine(11) [cytosol] | several | - | SLC22A5 | -
MAR02827 | CoA + L-oleoylcarnitine <-> L-carnitine + oleoyl-CoA | endoplasmic reticulum | 2.3.1.7 | CRAT | 1735445, 1988962, 2355017, 6361812, 7892212
MAR02829 | (9E)-octadecenoylcarnitine [cytosol] + L-carnitine [endoplasmic reticulum] -> (9E)-octadecenoylcarnitine [endoplasmic reticulum] + L-carnitine [cytosol] | several | - | SLC22A5 | -
MAR02830 | (9E)-octadecenoylcarnitine + CoA -> (9E)-octadecenoyl-CoA + L-carnitine | endoplasmic reticulum | 2.3.1.7 | CRAT | -
MAR02832 | (7Z)-octadecenoyl-CoA + L-carnitine <-> CoA + octadecenoylcarnitine(11) | endoplasmic reticulum | 2.3.1.7 | CRAT | -
MAR02833 | (6Z,9Z)-octadecadienoylcarnitine [cytosol] + L-carnitine [endoplasmic reticulum] -> (6Z,9Z)-octadecadienoylcarnitine [endoplasmic reticulum] + L-carnitine [cytosol] | several | - | SLC22A5 | -
MAR02834 | (6Z,9Z)-octadecadienoylcarnitine + CoA -> (6Z,9Z)-octadecadienoyl-CoA + L-carnitine | endoplasmic reticulum | 2.3.1.7 | CRAT | -
MAR02835 | L-carnitine [cytosol] + nonadecanoylcarnitine [endoplasmic reticulum] <-> L-carnitine [endoplasmic reticulum] + nonadecanoylcarnitine [cytosol] | several | - | SLC22A5 | -
MAR02836 | CoA + nonadecanoylcarnitine <-> L-carnitine + nonadecanoyl-CoA | endoplasmic reticulum | 2.3.1.7 | CRAT | -
MAR02837 | eicosanoylcarnitine [endoplasmic reticulum] + L-carnitine [cytosol] <-> eicosanoylcarnitine [cytosol] + L-carnitine [endoplasmic reticulum] | several | - | SLC22A5 | -
MAR02838 | CoA + eicosanoylcarnitine <-> eicosanoyl-CoA + L-carnitine | endoplasmic reticulum | 2.3.1.7 | CRAT | -
MAR02839 | eicosenoylcarnitine(9) [endoplasmic reticulum] + L-carnitine [cytosol] <-> eicosenoylcarnitine(9) [cytosol] + L-carnitine [endoplasmic reticulum] | several | - | SLC22A5 | -
MAR02840 | (11Z)-eicosenoyl-CoA + L-carnitine <-> CoA + eicosenoylcarnitine(9) | endoplasmic reticulum | 2.3.1.7 | CRAT | -
MAR02841 | eicosenoylcarnitine(11) [endoplasmic reticulum] + L-carnitine [cytosol] <-> eicosenoylcarnitine(11) [cytosol] + L-carnitine [endoplasmic reticulum] | several | - | SLC22A5 | -
MAR02842 | 9-eicosenoyl-CoA + L-carnitine <-> CoA + eicosenoylcarnitine(11) | endoplasmic reticulum | 2.3.1.7 | CRAT | -
MAR02843 | eicosenoylcarnitine(7) [endoplasmic reticulum] + L-carnitine [cytosol] <-> eicosenoylcarnitine(7) [cytosol] + L-carnitine [endoplasmic reticulum] | several | - | SLC22A5 | -
MAR02844 | (13Z)-eicosenoyl-CoA + L-carnitine <-> CoA + eicosenoylcarnitine(7) | endoplasmic reticulum | 2.3.1.7 | CRAT | -
MAR02845 | (8Z,11Z)-eicosadienoylcarnitine [cytosol] + L-carnitine [endoplasmic reticulum] <-> (8Z,11Z)-eicosadienoylcarnitine [endoplasmic reticulum] + L-carnitine [cytosol] | several | - | SLC22A5 | -
MAR02846 | (8Z,11Z)-eicosadienoyl-CoA + L-carnitine <-> (8Z,11Z)-eicosadienoylcarnitine + CoA | endoplasmic reticulum | 2.3.1.7 | CRAT | -
MAR02847 | (5Z,8Z,11Z)-eicosatrienoylcarnitine [cytosol] + L-carnitine [endoplasmic reticulum] <-> (5Z,8Z,11Z)-eicosatrienoylcarnitine [endoplasmic reticulum] + L-carnitine [cytosol] | several | - | SLC22A5 | -
MAR02848 | (5Z,8Z,11Z)-eicosatrienoyl-CoA + L-carnitine <-> (5Z,8Z,11Z)-eicosatrienoylcarnitine + CoA | endoplasmic reticulum | 2.3.1.7 | CRAT | -
MAR02849 | heneicosanoylcarnitine [endoplasmic reticulum] + L-carnitine [cytosol] <-> heneicosanoylcarnitine [cytosol] + L-carnitine [endoplasmic reticulum] | several | - | SLC22A5 | -
MAR02850 | CoA + heneicosanoylcarnitine <-> heneicosanoyl-CoA + L-carnitine | endoplasmic reticulum | 2.3.1.7 | CRAT | -
MAR02851 | docosanoylcarnitine [endoplasmic reticulum] + L-carnitine [cytosol] <-> docosanoylcarnitine [cytosol] + L-carnitine [endoplasmic reticulum] | several | - | SLC22A5 | -
MAR02852 | CoA + docosanoylcarnitine <-> docosanoyl-CoA + L-carnitine | endoplasmic reticulum | 2.3.1.7 | CRAT | -
MAR02853 | docosenoylcarnitine [endoplasmic reticulum] + L-carnitine [cytosol] <-> docosenoylcarnitine [cytosol] + L-carnitine [endoplasmic reticulum] | several | - | SLC22A5 | -
MAR02854 | (13Z)-docosenoyl-CoA + L-carnitine <-> CoA + docosenoylcarnitine | endoplasmic reticulum | 2.3.1.7 | CRAT | -
MAR02855 | docosenoylcarnitine(11) [endoplasmic reticulum] + L-carnitine [cytosol] <-> docosenoylcarnitine(11) [cytosol] + L-carnitine [endoplasmic reticulum] | several | - | SLC22A5 | -
MAR02856 | (11Z)-docosenoyl-CoA + L-carnitine <-> CoA + docosenoylcarnitine(11) | endoplasmic reticulum | 2.3.1.7 | CRAT | -
MAR02857 | L-carnitine [cytosol] + octadecatrienoylcarnitine [endoplasmic reticulum] <-> L-carnitine [endoplasmic reticulum] + octadecatrienoylcarnitine [cytosol] | several | - | SLC22A5 | -
MAR02859 | CoA + octadecatrienoylcarnitine <-> L-carnitine + linolenoyl-CoA | endoplasmic reticulum | 2.3.1.7 | CRAT | -
MAR02861 | (6Z,9Z,12Z,15Z)-octadecatetraenoylcarnitine [cytosol] + L-carnitine [endoplasmic reticulum] <-> (6Z,9Z,12Z,15Z)-octadecatetraenoylcarnitine [endoplasmic reticulum] + L-carnitine [cytosol] | several | - | SLC22A5 | -
MAR02862 | (6Z,9Z,12Z,15Z)-octadecatetraenoyl-CoA + L-carnitine <-> (6Z,9Z,12Z,15Z)-octadecatetraenoylcarnitine + CoA | endoplasmic reticulum | 2.3.1.7 | CRAT | -
MAR02863 | (8Z,11Z,14Z,17Z)-eicosatetraenoylcarnitine [cytosol] + L-carnitine [endoplasmic reticulum] <-> (8Z,11Z,14Z,17Z)-eicosatetraenoylcarnitine [endoplasmic reticulum] + L-carnitine [cytosol] | several | - | SLC22A5 | -
MAR02864 | (8Z,11Z,14Z,17Z)-eicosatetraenoyl-CoA + L-carnitine <-> (8Z,11Z,14Z,17Z)-eicosatetraenoylcarnitine + CoA | endoplasmic reticulum | 2.3.1.7 | CRAT | -
MAR02865 | (5Z,8Z,11Z,14Z,17Z)-eicosapentaenoylcarnitine [cytosol] + L-carnitine [endoplasmic reticulum] <-> (5Z,8Z,11Z,14Z,17Z)-eicosapentaenoylcarnitine [endoplasmic reticulum] + L-carnitine [cytosol] | several | - | SLC22A5 | -
MAR02866 | (5Z,8Z,11Z,14Z,17Z)-eicosapentaenoyl-CoA + L-carnitine <-> (5Z,8Z,11Z,14Z,17Z)-eicosapentaenoylcarnitine + CoA | endoplasmic reticulum | 2.3.1.7 | CRAT | -
MAR02867 | (7Z,10Z,13Z,16Z,19Z)-docosapentaenoylcarnitine [cytosol] + L-carnitine [endoplasmic reticulum] <-> (7Z,10Z,13Z,16Z,19Z)-docosapentaenoylcarnitine [endoplasmic reticulum] + L-carnitine [cytosol] | several | - | SLC22A5 | -
MAR02868 | (7Z,10Z,13Z,16Z,19Z)-docosapentaenoyl-CoA + L-carnitine <-> (7Z,10Z,13Z,16Z,19Z)-docosapentaenoylcarnitine + CoA | endoplasmic reticulum | 2.3.1.7 | CRAT | -
MAR02869 | docosahexaenoylcarnitine [endoplasmic reticulum] + L-carnitine [cytosol] <-> docosahexaenoylcarnitine [cytosol] + L-carnitine [endoplasmic reticulum] | several | - | SLC22A5 | -
MAR02870 | (4Z,7Z,10Z,13Z,16Z,19Z)-docosahexaenoyl-CoA + L-carnitine <-> CoA + docosahexaenoylcarnitine | endoplasmic reticulum | 2.3.1.7 | CRAT | -
MAR02871 | (11Z,14Z,17Z)-eicosatrienoylcarnitine [cytosol] + L-carnitine [endoplasmic reticulum] <-> (11Z,14Z,17Z)-eicosatrienoylcarnitine [endoplasmic reticulum] + L-carnitine [cytosol] | several | - | SLC22A5 | -
MAR02872 | (11Z,14Z,17Z)-eicosatrienoyl-CoA + L-carnitine <-> (11Z,14Z,17Z)-eicosatrienoylcarnitine + CoA | endoplasmic reticulum | 2.3.1.7 | CRAT | -
MAR02873 | 13,16,19-docosatrienoylcarnitine [cytosol] + L-carnitine [endoplasmic reticulum] <-> 13,16,19-docosatrienoylcarnitine [endoplasmic reticulum] + L-carnitine [cytosol] | several | - | SLC22A5 | -
MAR02874 | 13,16,19-docosatrienoyl-CoA + L-carnitine <-> 13,16,19-docosatrienoylcarnitine + CoA | endoplasmic reticulum | 2.3.1.7 | CRAT | -
MAR02875 | 10,13,16,19-docosatetraenoylcarnitine [cytosol] + L-carnitine [endoplasmic reticulum] <-> 10,13,16,19-docosatetraenoylcarnitine [endoplasmic reticulum] + L-carnitine [cytosol] | several | - | SLC22A5 | -
MAR02876 | 10,13,16,19-docosatetraenoyl-CoA + L-carnitine <-> 10,13,16,19-docosatetraenoylcarnitine + CoA | endoplasmic reticulum | 2.3.1.7 | CRAT | -
MAR02878 | 12,15,18,21-tetracosatetraenoylcarnitine [cytosol] + L-carnitine [endoplasmic reticulum] <-> 12,15,18,21-tetracosatetraenoylcarnitine [endoplasmic reticulum] + L-carnitine [cytosol] | several | - | SLC22A5 | -
MAR02879 | 12,15,18,21-tetracosatetraenoyl-CoA + L-carnitine <-> 12,15,18,21-tetracosatetraenoylcarnitine + CoA | endoplasmic reticulum | 2.3.1.7 | CRAT | -
MAR02880 | L-carnitine [cytosol] + linoleic-carnitine [endoplasmic reticulum] <-> L-carnitine [endoplasmic reticulum] + linoleic-carnitine [cytosol] | several | - | SLC22A5 | -
MAR02882 | CoA + linoleic-carnitine <-> L-carnitine + linoleoyl-CoA | endoplasmic reticulum | 2.3.1.7 | CRAT | -
MAR02884 | gamma-linolenoylcarnitine [endoplasmic reticulum] + L-carnitine [cytosol] <-> gamma-linolenoylcarnitine [cytosol] + L-carnitine [endoplasmic reticulum] | several | - | SLC22A5 | -
MAR02886 | CoA + gamma-linolenoylcarnitine <-> gamma-linolenoyl-CoA + L-carnitine | endoplasmic reticulum | 2.3.1.7 | CRAT | -
MAR02888 | eicosatrienoylcarnitine [endoplasmic reticulum] + L-carnitine [cytosol] <-> eicosatrienoylcarnitine [cytosol] + L-carnitine [endoplasmic reticulum] | several | - | SLC22A5 | -
MAR02890 | CoA + eicosatrienoylcarnitine <-> dihomo-gamma-linolenoyl-CoA + L-carnitine | endoplasmic reticulum | 2.3.1.7 | CRAT | -
MAR02892 | arachidonyl-carnitine [endoplasmic reticulum] + L-carnitine [cytosol] <-> arachidonyl-carnitine [cytosol] + L-carnitine [endoplasmic reticulum] | several | - | SLC22A5 | -
MAR02894 | arachidonyl-carnitine + CoA <-> arachidonyl-CoA + L-carnitine | endoplasmic reticulum | 2.3.1.7 | CRAT | -
MAR02896 | L-carnitine [cytosol] + ocosatetraenoylcarnitine [endoplasmic reticulum] <-> L-carnitine [endoplasmic reticulum] + ocosatetraenoylcarnitine [cytosol] | several | - | SLC22A5 | -
MAR02897 | (7Z,10Z,13Z,16Z)-docosatetraenoyl-CoA + L-carnitine <-> CoA + ocosatetraenoylcarnitine | endoplasmic reticulum | 2.3.1.7 | CRAT | -
MAR02898 | (4Z,7Z,10Z,13Z,16Z)-docosapentaenoylcarnitine [cytosol] + L-carnitine [endoplasmic reticulum] <-> (4Z,7Z,10Z,13Z,16Z)-docosapentaenoylcarnitine [endoplasmic reticulum] + L-carnitine [cytosol] | several | - | SLC22A5 | -
MAR02899 | (4Z,7Z,10Z,13Z,16Z)-docosapentaenoyl-CoA + L-carnitine <-> (4Z,7Z,10Z,13Z,16Z)-docosapentaenoylcarnitine + CoA | endoplasmic reticulum | 2.3.1.7 | CRAT | -
MAR02900 | eicosadienoylcarnitine [endoplasmic reticulum] + L-carnitine [cytosol] <-> eicosadienoylcarnitine [cytosol] + L-carnitine [endoplasmic reticulum] | several | - | SLC22A5 | -
MAR02901 | (11Z,14Z)-eicosadienoyl-CoA + L-carnitine <-> CoA + eicosadienoylcarnitine | endoplasmic reticulum | 2.3.1.7 | CRAT | -
MAR02902 | (13Z,16Z)-docosadienoylcarnitine [cytosol] + L-carnitine [endoplasmic reticulum] <-> (13Z,16Z)-docosadienoylcarnitine [endoplasmic reticulum] + L-carnitine [cytosol] | several | - | SLC22A5 | -
MAR02903 | (13Z,16Z)-docosadienoyl-CoA + L-carnitine <-> (13Z,16Z)-docosadienoylcarnitine + CoA + H+ | endoplasmic reticulum | 2.3.1.7 | CRAT | -
MAR02904 | 10,13,16-docosatrienoylcarnitine [cytosol] + L-carnitine [endoplasmic reticulum] <-> 10,13,16-docosatrienoylcarnitine [endoplasmic reticulum] + L-carnitine [cytosol] | several | - | SLC22A5 | -
MAR02905 | 10,13,16-docosatrienoyl-CoA + L-carnitine <-> 10,13,16-docosatrienoylcarnitine + CoA | endoplasmic reticulum | 2.3.1.7 | CRAT | -
MAR02906 | CoA + tricosanoylcarnitine <-> L-carnitine + tricosanoyl-CoA | cytosol | 2.3.1.21 | CPT1A or CPT1C or CPT1B | -
MAR02907 | L-carnitine [cytosol] + tricosanoylcarnitine [endoplasmic reticulum] <-> L-carnitine [endoplasmic reticulum] + tricosanoylcarnitine [cytosol] | several | - | SLC22A5 | -
MAR02908 | CoA + tricosanoylcarnitine <-> L-carnitine + tricosanoyl-CoA | endoplasmic reticulum | 2.3.1.7 | CRAT | -
MAR02910 | L-carnitine [cytosol] + tetracosanoylcarnitine [endoplasmic reticulum] <-> L-carnitine [endoplasmic reticulum] + tetracosanoylcarnitine [cytosol] | several | - | SLC22A5 | -
MAR02911 | CoA + tetracosanoylcarnitine <-> L-carnitine + tetracosanoyl-CoA | endoplasmic reticulum | 2.3.1.7 | CRAT | -
MAR02913 | (15Z)-tetracosenoylcarnitine [cytosol] + L-carnitine [endoplasmic reticulum] <-> (15Z)-tetracosenoylcarnitine [endoplasmic reticulum] + L-carnitine [cytosol] | several | - | SLC22A5 | -
MAR02914 | (15Z)-tetracosenoyl-CoA + L-carnitine <-> (15Z)-tetracosenoylcarnitine + CoA | endoplasmic reticulum | 2.3.1.7 | CRAT | -
MAR02909 | CoA + tetracosanoylcarnitine <-> L-carnitine + tetracosanoyl-CoA | cytosol | 2.3.1.21 | CPT1A or CPT1C or CPT1B | -
MAR02912 | (15Z)-tetracosenoyl-CoA + L-carnitine -> (15Z)-tetracosenoylcarnitine + CoA | cytosol | 2.3.1.21 | CPT1A or CPT1C or CPT1B | - Closed in the default model.
MAR02915 | CoA + hexacosanoylcarnitine <-> hexacosanoyl-CoA + L-carnitine | cytosol | 2.3.1.21 | CPT1A or CPT1C or CPT1B | -
MAR02916 | hexacosanoylcarnitine [endoplasmic reticulum] + L-carnitine [cytosol] <-> hexacosanoylcarnitine [cytosol] + L-carnitine [endoplasmic reticulum] | several | - | SLC22A5 | -
MAR02917 | CoA + hexacosanoylcarnitine <-> hexacosanoyl-CoA + L-carnitine | endoplasmic reticulum | 2.3.1.7 | CRAT | -
MAR02919 | hexacosenoylcarnitine [endoplasmic reticulum] + L-carnitine [cytosol] <-> hexacosenoylcarnitine [cytosol] + L-carnitine [endoplasmic reticulum] | several | - | SLC22A5 | -
MAR02918 | CoA + hexacosenoylcarnitine <-> hexacosenoyl-CoA + L-carnitine | cytosol | 2.3.1.21 | CPT1A or CPT1C or CPT1B | -
MAR02921 | (9Z,12Z,15Z,18Z,21Z)-tetracosapentaenoyl-CoA + L-carnitine -> (9Z,12Z,15Z,18Z,21Z)-tetracosapentaenoylcarnitine + CoA | cytosol | 2.3.1.21 | CPT1A or CPT1C or CPT1B | - Closed in the default model.
MAR02922 | (9Z,12Z,15Z,18Z,21Z)-tetracosapentaenoylcarnitine [cytosol] + L-carnitine [endoplasmic reticulum] <-> (9Z,12Z,15Z,18Z,21Z)-tetracosapentaenoylcarnitine [endoplasmic reticulum] + L-carnitine [cytosol] | several | - | SLC22A5 | -
MAR02923 | (9Z,12Z,15Z,18Z,21Z)-tetracosapentaenoyl-CoA + L-carnitine <-> (9Z,12Z,15Z,18Z,21Z)-tetracosapentaenoylcarnitine + CoA | endoplasmic reticulum | 2.3.1.7 | CRAT | -
MAR02924 | (9Z,12Z,15Z,18Z)-tetracosatetraenoyl-CoA + L-carnitine -> (9Z,12Z,15Z,18Z)-tetracosatetraenoylcarnitine + CoA | cytosol | 2.3.1.21 | CPT1A or CPT1C or CPT1B | - Closed in the default model.
MAR02925 | (9Z,12Z,15Z,18Z)-tetracosatetraenoylcarnitine [cytosol] + L-carnitine [endoplasmic reticulum] <-> (9Z,12Z,15Z,18Z)-tetracosatetraenoylcarnitine [endoplasmic reticulum] + L-carnitine [cytosol] | several | - | SLC22A5 | -
MAR02926 | (9Z,12Z,15Z,18Z)-tetracosatetraenoyl-CoA + L-carnitine <-> (9Z,12Z,15Z,18Z)-tetracosatetraenoylcarnitine + CoA | endoplasmic reticulum | 2.3.1.7 | CRAT | -
MAR02927 | (6Z,9Z,12Z,15Z,18Z)-tetracosapentaenoyl-CoA + L-carnitine -> (6Z,9Z,12Z,15Z,18Z)-tetracosapentaenoylcarnitine + CoA | cytosol | 2.3.1.21 | CPT1A or CPT1C or CPT1B | - Closed in the default model.
MAR02928 | (6Z,9Z,12Z,15Z,18Z)-tetracosapentaenoylcarnitine [cytosol] + L-carnitine [endoplasmic reticulum] <-> (6Z,9Z,12Z,15Z,18Z)-tetracosapentaenoylcarnitine [endoplasmic reticulum] + L-carnitine [cytosol] | several | - | SLC22A5 | -
MAR02929 | (6Z,9Z,12Z,15Z,18Z)-tetracosapentaenoyl-CoA + L-carnitine <-> (6Z,9Z,12Z,15Z,18Z)-tetracosapentaenoylcarnitine + CoA | endoplasmic reticulum | 2.3.1.7 | CRAT | -
MAR02930 | (6Z,9Z,12Z,15Z,18Z,21Z)-tetracosahexaenoyl-CoA + L-carnitine <-> (6Z,9Z,12Z,15Z,18Z,21Z)-tetracosahexaenoylcarnitine + CoA | cytosol | 2.3.1.21 | CPT1A or CPT1C or CPT1B | -
MAR02931 | (6Z,9Z,12Z,15Z,18Z,21Z)-tetracosahexaenoylcarnitine [cytosol] + L-carnitine [endoplasmic reticulum] <-> (6Z,9Z,12Z,15Z,18Z,21Z)-tetracosahexaenoylcarnitine [endoplasmic reticulum] + L-carnitine [cytosol] | several | - | SLC22A5 | -
MAR02932 | (6Z,9Z,12Z,15Z,18Z,21Z)-tetracosahexaenoyl-CoA + L-carnitine <-> (6Z,9Z,12Z,15Z,18Z,21Z)-tetracosahexaenoylcarnitine + CoA | endoplasmic reticulum | 2.3.1.7 | CRAT | -
MAR02920 | CoA + hexacosenoylcarnitine <-> hexacosenoyl-CoA + L-carnitine | endoplasmic reticulum | 2.3.1.7 | CRAT | -

Subsystem: Carnitine shuttle (endoplasmic reticular)